One subsystem of 676.375 (emmamglass/ProbioticsAndWomensHealth), a genome-scale metabolic model of Vibrio fluvialis: 29 reactions and 40 genes.
The model file names no subsystems; reactions are grouped by the subsystem or pathway that their identifiers have in BiGG, VMH, KEGG or MetaCyc, so a group may be only a fragment of its pathway.
Gene identifiers with a prefix, such as vfl:AL536_15580, appear to be sequence matches in KEGG and can belong to other species.

- L-Serine <=> Dehydroalanine + H2O in the cytosol. L-Serine hydro-lyase (deaminating) (EC 4.3.1.17), encoded by vfl:AL536_15580 or vfl:AL536_12895.
- Acetyl-CoA + L-Serine <=> CoA + O-Acetyl-L-serine in the cytosol. Serine Acetyltransferase (EC 2.3.1.30), encoded by apib:G8C43_06870 or vfl:AL536_21750.
- H2S + O-Acetyl-L-serine => Acetate + L-Cysteine in the cytosol. Cysteine Synthase (EC 2.5.1.47, 2.5.1.65), encoded by vfl:AL536_10970 or vfl:AL536_16355 or pfla:Pflav_073950 or vfl:AL536_00255.
- L-Glutamate + Mercaptopyruvate <=> 2-Oxoglutarate + L-Cysteine in the cytosol. CGT (EC 2.6.1.1, 2.6.1.3), encoded by vfl:AL536_04260.
- 4-methylthio 2-oxobutyrate + L-Glutamate <=> 2-Oxoglutarate + L-Methionine in the cytosol. 2-keto-4-methylthiobutyrate transamination (EC 2.6.1.5, 2.6.1.57), encoded by vfl:AL536_12850 or vfl:AL536_10360.
- L-Cysteate + 2-Oxoglutarate <=> 3-Sulfopyruvate + L-Glutamate in the cytosol. L-Cysteate:2-oxoglutarate aminotransferase (EC 2.6.1.1), encoded by vfl:AL536_04260.
- 3-Sulfinoalanine + 2-Oxoglutarate <=> 3-Sulfinopyruvate + L-Glutamate in the cytosol. 3-Sulfino-L-Alanine:2-Oxoglutarate Aminotransferase (EC 2.6.1.1), encoded by vfl:AL536_04260.
- (2R)-3-Sulfolactate + NAD <=> NADH + H+ + 3-Sulfopyruvate in the cytosol. (R)-2-hydroxyacid:NAD+ oxidoreductase (EC 1.1.1.272, 1.1.1.337), encoded by vfl:AL536_18645.
- 5-Methyltetrahydrofolate + Homocysteine <=> L-Methionine + Tetrahydrofolate in the cytosol. 5-Methyltetrahydrofolate:L-homocysteine S-methyltransferase (EC 2.1.1.13), encoded by vfl:AL536_18845 or daa:AKL17_2636.
- H2O + L-Methionine => MTTL + NH3 + 2-Oxobutyrate in the cytosol. L-Methionine methanethiol-lyase (deaminating) (EC 4.4.1.11), encoded by cbi:CLJ_B0032 or vfl:AL536_01610.
- H2O + ATP + L-Methionine => Phosphate + PPi + S-Adenosyl-L-methionine + H+ in the cytosol. Methionine Adenosyltransferase (EC 2.5.1.6), encoded by vfl:AL536_18405.
- DNA cytosine + S-Adenosyl-L-methionine <=> DNA 5-methylcytosine + S-Adenosyl-homocysteine + H+ in the cytosol. DNA (cytosine-5-)-methyltransferase (EC 2.1.1.37), encoded by plh:VT85_23895 or vfl:AL536_18275 or echg:FY206_05140.
- H2O + S-Adenosyl-homocysteine <=> S-Ribosylhomocysteine + Adenine in the cytosol. S-Adenosyl-L-homocysteine homocysteinylribohydrolase (EC 3.2.2.9), encoded by vfl:AL536_17750 or plf:PANA5342_p10211.
- 5-Methylthioadenosine + H2O <=> 5-Methylthio-D-ribose + Adenine in the cytosol. 5'-methylthioadenosine nucleosidase (EC 3.2.2.16, 3.2.2.9), encoded by vfl:AL536_17750 or plf:PANA5342_p10211.
- methylthioribose-1-phosphate + Adenine => Phosphate + 5-Methylthioadenosine in the cytosol. S-Methyl-5'-Thioadenosine:Phosphate S-Methyl-5-Thio-Alpha-D-Ribosyl-Transferase (EC 2.4.2.28), encoded by thep:DYI95_005460 or thef:E1B22_09150.
- S-Ribosylhomocysteine => N-(3-Oxododecanoyl)homoserine lactone + Homocysteine in the cytosol. S-(5-deoxy-D-ribos-5-yl)-L-homocysteine homocysteine-lyase[(4S)-4,5-dihydroxypentan-2,3-dione-forming] (EC 4.4.1.21), encoded by vfl:AL536_18015.
- Homocysteine + 5-Methyltetrahydropteroyltri-L-glutamate => L-Methionine + Tetrahydropteroyltri-L-glutamate in the cytosol. 5-Methyltetrahydropteroyltriglutamate---Homocysteine S-Methyltransferase (EC 2.1.1.14), encoded by vfl:AL536_01740 or vfl:AL536_14860 or vfl:AL536_12490.
- H2O + L-Methionine + trdox <=> L-Methionine S-oxide + trdrd in the cytosol. L-methionine:oxidized-thioredoxin S-oxidoreductase (EC 1.8.4.13, 1.8.4.14), encoded by vfl:AL536_13700.
- S-Adenosyl-L-methionine + Homocysteine => S-Adenosyl-homocysteine + L-Methionine + H+ in the cytosol. S-Adenosyl-L-methionine:L-homocysteine S-methyltransferase (EC 2.1.1.10), encoded by hbe:BEI_0450 or ret:RHE_PC00163.
- H2O + L-Cysteine => NH3 + Pyruvate + H+ + H2S in the cytosol. L-Cysteine Hydrogen-Sulfide-Lyase (Deaminating; Pyruvate-Forming) (EC 4.1.99.1, 4.4.1.1, 4.4.1.28), encoded by vfl:AL536_12375 or vfl:AL536_03370.
- Mercaptopyruvate + Sulfite <=> Pyruvate + H2S2O3 in the cytosol. 3-Mercaptopyruvate:cyanide sulfurtransferase (EC 2.8.1.2), encoded by mara:D0851_11880 or vfl:AL536_03075 or ipo:Ilyop_2771 or frc:KX01_414.
- L-Cystine + H2O <=> Thiocysteine + NH3 + Pyruvate in the cytosol. L-Cystine L-Cysteine-Lyase (Deaminating) (EC 4.4.1.1, 4.4.1.8), encoded by vfl:AL536_12375 or vfl:AL536_03370.
- O-Acetyl-L-homoserine + L-Cysteine => Acetate + H+ + Cystathionine in the cytosol. O-Acetyl-L-Homoserine Succinate-Lyase (Adding Cysteine) (EC 2.5.1.48), encoded by vfl:AL536_21575.
- L-Cysteine + O-Succinyl-L-homoserine => Succinate + H+ + (2R)-2-azaniumyl-4-{[(2R)-2-azaniumyl-2-carboxylatoethyl]sulfanyl}butanoate in the cytosol. O-Succinylhomoserine (Thiol)-Lyase (EC 2.5.1.48, 4.2.99.9), encoded by vfl:AL536_21575.
- (2R)-2-azaniumyl-4-{[(2R)-2-azaniumyl-2-carboxylatoethyl]sulfanyl}butanoate + H2O => NH3 + Pyruvate + Homocysteine in the cytosol. Beta-cystathionase (EC 4.4.1.8), encoded by vfl:AL536_12375 or vfl:AL536_03370.
- 3-Mercaptolactate + NAD <=> NADH + H+ + Mercaptopyruvate in the cytosol. 3-Mercaptolactate:NAD+ oxidoreductase (EC 1.1.1.27), encoded by vfl:AL536_13195.
- Succinyl-CoA + L-Homoserine => CoA + O-Succinyl-L-homoserine in the cytosol. Homoserine O-Succinyltransferase (EC 2.3.1.46), encoded by vfl:AL536_14195.
- O-Succinyl-L-homoserine + H2O => NH3 + Succinate + H+ + 2-Oxobutyrate in the cytosol. METBALT-RXN (EC 2.5.1.48, 4.3.1.-), encoded by vfl:AL536_21575.
- Acetyl-CoA + L-Homoserine => CoA + O-Acetyl-L-homoserine in the cytosol. Acetyl-CoA:L-homoserine O-acetyltransferase (EC 2.3.1.31), encoded by vfl:AL536_14195.

Genes: vfl:AL536_18015, mara:D0851_11880, vfl:AL536_03075, ipo:Ilyop_2771, frc:KX01_414, vfl:AL536_15580, vfl:AL536_12895, vfl:AL536_18845, daa:AKL17_2636, vfl:AL536_10970, vfl:AL536_16355, pfla:Pflav_073950, vfl:AL536_00255, vfl:AL536_17750, plf:PANA5342_p10211, apib:G8C43_06870, vfl:AL536_21750, plh:VT85_23895, vfl:AL536_18275, echg:FY206_05140, vfl:AL536_12850, vfl:AL536_10360, thep:DYI95_005460, thef:E1B22_09150, cbi:CLJ_B0032, vfl:AL536_01610, vfl:AL536_04260, vfl:AL536_01740, vfl:AL536_14860, vfl:AL536_12490, vfl:AL536_12375, vfl:AL536_03370, vfl:AL536_21575, vfl:AL536_13195, vfl:AL536_14195, hbe:BEI_0450, ret:RHE_PC00163, vfl:AL536_18405, vfl:AL536_13700, vfl:AL536_18645

Subsystem: Cysteine and methionine metabolism